2702.172 (emmamglass/Gardnerella_Pangenome): Carbon fixation in photosynthetic organisms
Organism: Gardnerella vaginalis
3 reactions and 4 genes.
The model file names no subsystems; reactions are grouped by the subsystem or pathway that their identifiers have in BiGG, VMH, KEGG or MetaCyc, so a group may be only a fragment of its pathway.
The model names genes by KEGG entries, such as apv:Apar_0129. These are probably homologs, not this organism's own genes.

reaction | equation | compartment | EC | gene rule | PMID
rxn31366_c: Transketolase, Putative | D-fructose-6-phosphate + Glyceraldehyde3-phosphate <=> D-Erythrose4-phosphate + D-Xylulose5-phosphate | cytosol | 2.2.1.1 | apv:Apar_0129 or gvg:HMPREF0421_20791 | -
rxn31868_c: Sedoheptulose 1,7-Bisphosphate D-Glyceraldehyde-3-Phosphate-Lyase | Glycerone-phosphate + D-Erythrose4-phosphate <=> Sedoheptulose 1,7-bisphosphate | cytosol | 4.1.2.-, 4.1.2.13 | gvh:HMPREF9231_1338 | -
rxn15060_c: D-fructose-6-phosphate D-erythrose-4-phosphate-lyase (adding phosphate, acetyl-phosphate-forming) | 6-O-phosphonato-beta-D-fructofuranose + Phosphate => H2O + Acetylphosphate + D-Erythrose4-phosphate | cytosol | 4.1.2.22 | gvg:HMPREF0421_20576 | -

Genes: apv:Apar_0129, gvg:HMPREF0421_20791, gvg:HMPREF0421_20576, gvh:HMPREF9231_1338